A KEGG organism pathway
Organism: Geomonas subterranea (Prokaryotes > Bacteria > Thermodesulfobacteriota > Geomonas)
The steps and any description are KEGG's general ones. This genome's genes are matched to them by orthology.

Reaction sequence 1:
Step 1: D-Fructose 6-phosphate <=> D-Mannose 6-phosphate. D-Mannose 6-phosphate <=> D-Fructose 6-phosphate (R00772, EC 5.3.1.8). Catalysed by mannose-6-phosphate isomerase: KP001_11600.
Step 2: D-Mannose 6-phosphate <=> D-Mannose 1-phosphate (R01818, EC 5.4.2.8). Catalysed by mannose-1-phosphate guanylyltransferase / phosphomannomutase: KP001_19935.
Step 3: D-Mannose 1-phosphate => GDP-mannose. GTP + D-Mannose 1-phosphate <=> Diphosphate + GDP-mannose (R00885, EC 2.7.7.13). Catalysed by mannose-1-phosphate guanylyltransferase: KP001_11590; mannose-1-phosphate guanylyltransferase / phosphomannomutase: KP001_19935.
Step 4: GDP-mannose => GDP-4-dehydro-6-deoxy-D-mannose. GDP-mannose <=> GDP-4-dehydro-6-deoxy-D-mannose + H2O (R00888, EC 4.2.1.47). Catalysed by GDPmannose 4,6-dehydratase: gmd (KP001_03170), gmd (KP001_20290).
Step 5: GDP-4-dehydro-6-deoxy-D-mannose => GDP-4-amino-4,6-dideoxy-alpha-D-mannose. GDP-4-amino-4,6-dideoxy-alpha-D-mannose + 2-Oxoglutarate <=> GDP-4-dehydro-6-deoxy-D-mannose + L-Glutamate (R10460, EC 2.6.1.102). Catalysed by perosamine synthetase: KP001_03035.

Reaction sequence 2:
Step 1: D-Ribulose 5-phosphate => D-Arabinose 5-phosphate. D-Arabinose 5-phosphate <=> D-Ribulose 5-phosphate (R01530, EC 5.3.1.13). Catalysed by arabinose-5-phosphate isomerase: KP001_02985.
Step 2: D-Arabinose 5-phosphate => 3-Deoxy-D-manno-octulosonate 8-phosphate. 3-Deoxy-D-manno-octulosonate 8-phosphate + Orthophosphate <=> Phosphoenolpyruvate + D-Arabinose 5-phosphate + H2O (R03254, EC 2.5.1.55). Catalysed by 2-dehydro-3-deoxyphosphooctonate aldolase (KDO 8-P synthase): kdsA (KP001_02980).
Step 3: 3-Deoxy-D-manno-octulosonate 8-phosphate => 3-Deoxy-D-manno-octulosonate. 3-Deoxy-D-manno-octulosonate 8-phosphate + H2O <=> 3-Deoxy-D-manno-octulosonate + Orthophosphate (R03350, EC 3.1.3.45). Catalysed by 3-deoxy-D-manno-octulosonate 8-phosphate phosphatase (KDO 8-P phosphatase): KP001_02990.
Step 4: 3-Deoxy-D-manno-octulosonate => CMP-3-deoxy-D-manno-octulosonate. CTP + 3-Deoxy-D-manno-octulosonate <=> Diphosphate + CMP-3-deoxy-D-manno-octulosonate (R03351, EC 2.7.7.38). Catalysed by 3-deoxy-manno-octulosonate cytidylyltransferase (CMP-KDO synthetase): kdsB (KP001_02970).

Reaction sequence 3:
Step 1: D-Glucose 1-phosphate => dTDP-glucose. dTTP + D-Glucose 1-phosphate <=> Diphosphate + dTDP-glucose (R02328, EC 2.7.7.24). Catalysed by glucose-1-phosphate thymidylyltransferase: rfbA (KP001_06740).
Step 2: dTDP-glucose => dTDP-4-oxo-6-deoxy-D-glucose. dTDP-glucose <=> dTDP-4-oxo-6-deoxy-D-glucose + H2O (R06513, EC 4.2.1.46). Catalysed by dTDP-glucose 4,6-dehydratase: rfbB (KP001_11610).
Step 3: dTDP-4-oxo-6-deoxy-D-glucose <=> dTDP-4-dehydro-beta-L-rhamnose (R06514, EC 5.1.3.13). Catalysed by dTDP-4-dehydrorhamnose 3,5-epimerase: KP001_03030, KP001_06735.
Step 4: dTDP-4-dehydro-beta-L-rhamnose => dTDP-L-rhamnose. dTDP-L-rhamnose + NADP+ <=> dTDP-4-dehydro-beta-L-rhamnose + NADPH + H+ (R02777, EC 1.1.1.133). Catalysed by dTDP-4-dehydrorhamnose reductase: rfbD (KP001_11605).

Reaction sequence 4:
Step 1: alpha-D-Galactose => alpha-D-Galactose 1-phosphate. ATP + alpha-D-Galactose <=> ADP + alpha-D-Galactose 1-phosphate (R01092, EC 2.7.1.6). Catalysed by galactokinase: galK (KP001_16965).
Step 2: alpha-D-Galactose 1-phosphate => UDP-alpha-D-galactose. UDP-glucose + alpha-D-Galactose 1-phosphate <=> D-Glucose 1-phosphate + UDP-alpha-D-galactose (R00955, EC 2.7.7.12). Catalysed by UDPglucose--hexose-1-phosphate uridylyltransferase: galT (KP001_16975).

Reaction sequence 5:
Step 1: UDP-glucose => UDP-glucuronate. UDP-glucose + H2O + 2 NAD+ <=> UDP-glucuronate + 2 NADH + 2 H+ (R00286, EC 1.1.1.22). Catalysed by UDPglucose 6-dehydrogenase: KP001_04815.
Step 2: UDP-glucuronate <=> UDP-D-galacturonate (R01385, EC 5.1.3.6). Catalysed by UDP-glucuronate 4-epimerase: KP001_20270.

Reaction sequence 6:
Step 1: UDP-glucose <=> UDP-alpha-D-galactose (R00291, EC 5.1.3.2). Catalysed by UDP-glucose 4-epimerase: galE (KP001_10985).
Step 2: UDP-alpha-D-galactose <=> UDP-alpha-D-galactofuranose (R00505, EC 5.4.99.9). Catalysed by UDP-galactopyranose mutase: glf (KP001_16985).

Reaction sequence 7 (genes listed for only part of it):
Step 1: D-Fructose 6-phosphate => D-Glucosamine 6-phosphate. L-Glutamine + D-Fructose 6-phosphate <=> L-Glutamate + D-Glucosamine 6-phosphate (R00768, EC 2.6.1.16). Catalysed by glutamine---fructose-6-phosphate transaminase (isomerizing): glmS (KP001_15545).
Step 2: D-Glucosamine 6-phosphate => alpha-D-Glucosamine 1-phosphate. Reaction R02060. No gene is listed for this step.
Step 3: alpha-D-Glucosamine 1-phosphate => N-Acetyl-alpha-D-glucosamine 1-phosphate. Acetyl-CoA + alpha-D-Glucosamine 1-phosphate <=> CoA + N-Acetyl-alpha-D-glucosamine 1-phosphate (R05332, EC 2.3.1.157). Catalysed by bifunctional UDP-N-acetylglucosamine pyrophosphorylase / glucosamine-1-phosphate N-acetyltransferase: glmU (KP001_15550).
Step 4: N-Acetyl-alpha-D-glucosamine 1-phosphate => UDP-N-acetyl-alpha-D-glucosamine. UTP + N-Acetyl-alpha-D-glucosamine 1-phosphate <=> Diphosphate + UDP-N-acetyl-alpha-D-glucosamine (R00416, EC 2.7.7.23). Catalysed by bifunctional UDP-N-acetylglucosamine pyrophosphorylase / glucosamine-1-phosphate N-acetyltransferase: glmU.
Step 5: UDP-N-acetyl-alpha-D-glucosamine => UDP-N-acetyl-3-(1-carboxyvinyl)-D-glucosamine. Phosphoenolpyruvate + UDP-N-acetyl-alpha-D-glucosamine <=> UDP-N-acetyl-3-(1-carboxyvinyl)-D-glucosamine + Orthophosphate (R00660, EC 2.5.1.7). Catalysed by UDP-N-acetylglucosamine 1-carboxyvinyltransferase: murA (KP001_18550).
Step 6: UDP-N-acetyl-3-(1-carboxyvinyl)-D-glucosamine => UDP-N-acetylmuramate. UDP-N-acetylmuramate + NAD+ <=> UDP-N-acetyl-3-(1-carboxyvinyl)-D-glucosamine + NADH + H+ (R03191, EC 1.3.1.98). Catalysed by UDP-N-acetylmuramate dehydrogenase: murB (KP001_10820), murB (KP001_13805). Alternatively: UDP-N-acetylmuramate + NADP+ <=> UDP-N-acetyl-3-(1-carboxyvinyl)-D-glucosamine + NADPH + H+ (R03192, EC 1.3.1.98). Catalysed by UDP-N-acetylmuramate dehydrogenase: murB.

Reaction sequence 8 (genes listed for only part of it):
Step 1: Sedoheptulose 7-phosphate <=> D-glycero-beta-D-manno-Heptose 7-phosphate (R05645, EC 5.3.1.28). Catalysed by D-sedoheptulose 7-phosphate isomerase: gmhA (KP001_06930).
Step 2: D-glycero-beta-D-manno-Heptose 7-phosphate => D-glycero-beta-D-manno-Heptose 1,7-bisphosphate. ATP + D-glycero-beta-D-manno-Heptose 7-phosphate <=> ADP + D-glycero-beta-D-manno-Heptose 1,7-bisphosphate (R05646, EC 2.7.1.167). Catalysed by D-beta-D-heptose 7-phosphate kinase / D-beta-D-heptose 1-phosphate adenosyltransferase: hldE (KP001_20285).
Step 3: D-glycero-beta-D-manno-Heptose 1,7-bisphosphate => D-glycero-beta-D-manno-Heptose 1-phosphate. D-glycero-beta-D-manno-Heptose 1,7-bisphosphate + H2O <=> D-glycero-beta-D-manno-Heptose 1-phosphate + Orthophosphate (R05647, EC 3.1.3.82). Catalysed by D-glycero-D-manno-heptose 1,7-bisphosphate phosphatase: gmhB (KP001_06925).
Step 4: D-glycero-beta-D-manno-Heptose 1-phosphate => ADP-D-glycero-beta-D-manno-heptose. ATP + D-glycero-beta-D-manno-Heptose 1-phosphate <=> Diphosphate + ADP-D-glycero-beta-D-manno-heptose (R05644, EC 2.7.7.70). Catalysed by D-beta-D-heptose 7-phosphate kinase / D-beta-D-heptose 1-phosphate adenosyltransferase: hldE.
Step 5: ADP-D-glycero-beta-D-manno-heptose => ADP-L-glycero-beta-D-manno-heptose. Reaction R05176. No gene is listed for this step.

Reaction sequence 9 (genes listed for only part of it):
Step 1: D-Glucose 1-phosphate => CDP-glucose. CTP + D-Glucose 1-phosphate <=> Diphosphate + CDP-glucose (R00956, EC 2.7.7.33). Catalysed by glucose-1-phosphate cytidylyltransferase: rfbF (KP001_03015).
Step 2: CDP-glucose => CDP-4-dehydro-6-deoxy-D-glucose. CDP-glucose <=> CDP-4-dehydro-6-deoxy-D-glucose + H2O (R02426, EC 4.2.1.45). Catalysed by CDP-glucose 4,6-dehydratase: rfbG (KP001_03020).
Step 3: CDP-4-dehydro-6-deoxy-D-glucose => CDP-4-dehydro-3,6-dideoxy-D-glucose. Reaction R03391 or R03392. No gene is listed for this step.
Step 4: CDP-4-dehydro-3,6-dideoxy-D-glucose => CDP-3,6-dideoxy-D-glucose. Reaction R04265. No gene is listed for this step.
Step 5: CDP-3,6-dideoxy-D-glucose <=> CDP-3,6-dideoxy-D-mannose (R04266, EC 5.1.3.10). Catalysed by CDP-paratose 2-epimerase: KP001_03400.

Reaction sequence 10 (genes listed for only part of it):
Step 1: alpha-D-Glucose => alpha-D-Glucose 6-phosphate. ATP + alpha-D-Glucose <=> ADP + alpha-D-Glucose 6-phosphate (R01786, EC 2.7.1.2). Catalysed by glucokinase: glk (KP001_06240); glucokinase: KP001_01040.
Step 2: alpha-D-Glucose 6-phosphate => D-Glucose 1-phosphate. Reaction R00959. No gene is listed for this step.
Step 3: D-Glucose 1-phosphate => UDP-glucose. UTP + D-Glucose 1-phosphate <=> Diphosphate + UDP-glucose (R00289, EC 2.7.7.9). Catalysed by UTP--glucose-1-phosphate uridylyltransferase: galU (KP001_02515).

Reaction sequence 11 (genes listed for only part of it):
Step 1: Sedoheptulose 7-phosphate <=> D-glycero-alpha-D-manno-Heptose 7-phosphate (R09769, EC 5.3.1.28). Catalysed by D-sedoheptulose 7-phosphate isomerase: gmhA.
Step 2: D-glycero-alpha-D-manno-Heptose 7-phosphate => D-glycero-alpha-D-manno-Heptose 1,7-bisphosphate. Reaction R09770. No gene is listed for this step.
Step 3: D-glycero-alpha-D-manno-Heptose 1,7-bisphosphate => D-glycero-alpha-D-manno-Heptose 1-phosphate. D-glycero-alpha-D-manno-Heptose 1,7-bisphosphate + H2O <=> D-glycero-alpha-D-manno-Heptose 1-phosphate + Orthophosphate (R09771, EC 3.1.3.83). Catalysed by D-glycero-D-manno-heptose 1,7-bisphosphate phosphatase: gmhB.
Step 4: D-glycero-alpha-D-manno-Heptose 1-phosphate => GDP-D-glycero-alpha-D-manno-heptose. Reaction R09772. No gene is listed for this step.

Reaction sequence 12 (genes listed for only part of it):
Step 1: UDP-N-acetyl-alpha-D-glucosamine => UDP-N-acetyl-2-amino-2-deoxy-D-glucuronate. UDP-N-acetyl-alpha-D-glucosamine + 2 NAD+ + H2O <=> UDP-N-acetyl-2-amino-2-deoxy-D-glucuronate + 2 NADH + 2 H+ (R00421, EC 1.1.1.136). Catalysed by UDP-N-acetyl-D-glucosamine/UDP-N-acetyl-D-galactosamine dehydrogenase: KP001_02995, KP001_03635.
Step 2: UDP-N-acetyl-2-amino-2-deoxy-D-glucuronate <=> UDP-N-acetyl-D-galactosaminuronic acid. Reaction R08706. No gene is listed for this step.
Step 3: From the substrate of step 1: UDP-N-acetyl-alpha-D-glucosamine <=> UDP-N-acetyl-D-galactosamine. Reaction R00418. No gene is listed for this step.
Step 4: UDP-N-acetyl-D-galactosamine => UDP-N-acetyl-D-galactosaminuronic acid. UDP-N-acetyl-D-galactosamine + 2 NAD+ + H2O <=> UDP-N-acetyl-D-galactosaminuronic acid + 2 NADH + 2 H+ (R06894, EC 1.1.1.-). Catalysed by UDP-N-acetyl-D-glucosamine/UDP-N-acetyl-D-galactosamine dehydrogenase: KP001_02995, KP001_03635.

Reaction sequence 13 (genes listed for only part of it):
Step 1: UDP-N-acetyl-alpha-D-glucosamine => UDP-2-acetamido-4-dehydro-2,6-dideoxyglucose. Reaction R10266. No gene is listed for this step.
Step 2: UDP-2-acetamido-4-dehydro-2,6-dideoxyglucose => UDP-2-acetamido-2,6-dideoxy-alpha-D-glucose. UDP-2-acetamido-4-dehydro-2,6-dideoxyglucose + NADPH + H+ <=> UDP-2-acetamido-2,6-dideoxy-alpha-D-glucose + NADP+ (R12556, EC 1.1.1.426). Catalysed by UDP-N-acetyl-alpha-D-quinovosamine dehydrogenase: KP001_03105. Alternatively: UDP-2-acetamido-4-dehydro-2,6-dideoxyglucose + NADH + H+ <=> UDP-2-acetamido-2,6-dideoxy-alpha-D-glucose + NAD+ (R12760, EC 1.1.1.426). Catalysed by UDP-N-acetyl-alpha-D-quinovosamine dehydrogenase: KP001_03105.

Reaction sequence 14 (genes listed for only part of it):
Step 1: UDP-N,N'-diacetylbacillosamine => 2,4-Diacetamido-2,4,6-trideoxy-D-mannopyranose. UDP-N,N'-diacetylbacillosamine + H2O <=> UDP + 2,4-Diacetamido-2,4,6-trideoxy-D-mannopyranose (R10187, EC 3.2.1.184). Catalysed by GDP/UDP-N,N'-diacetylbacillosamine 2-epimerase (hydrolysing): neuC (KP001_19670).
Step 2: 2,4-Diacetamido-2,4,6-trideoxy-D-mannopyranose => N,N'-Diacetyllegionaminate. Reaction R10304. No gene is listed for this step.
Step 3: N,N'-Diacetyllegionaminate => CMP-N,N'-diacetyllegionaminate. CTP + N,N'-Diacetyllegionaminate <=> CMP-N,N'-diacetyllegionaminate + Diphosphate (R10182, EC 2.7.7.82). Catalysed by CMP-N,N'-diacetyllegionaminic acid synthase: KP001_18470, KP001_19695.

Further reactions:
  UDP-N-acetyl-alpha-D-glucosamine => UDP-2-acetamido-2,6-dideoxy-beta-L-arabino-hexos-4-ulose. UDP-N-acetyl-alpha-D-glucosamine <=> UDP-2-acetamido-2,6-dideoxy-beta-L-arabino-hexos-4-ulose + H2O (R09697, EC 4.2.1.115). Catalysed by UDP-N-acetylglucosamine 4,6-dehydratase: pseB (KP001_20240).
  UDP-N-acetyl-alpha-D-glucosamine => N-Acetyl-D-mannosamine. UDP-N-acetyl-alpha-D-glucosamine + H2O <=> N-Acetyl-D-mannosamine + UDP (R00414, EC 3.2.1.183). Catalysed by UDP-N-acetylglucosamine 2-epimerase (hydrolysing): neuC (KP001_18460).
  Pseudaminic acid => CMP-pseudaminic acid. Pseudaminic acid + CTP <=> CMP-pseudaminic acid + Diphosphate (R09843, EC 2.7.7.81). Catalysed by pseudaminic acid cytidylyltransferase: pseF (KP001_20250).
  dTDP-3,4-dioxo-2,6-dideoxy-D-glucose => dTDP-3-amino-2,3,6-trideoxy-4-keto-D-glucose. dTDP-3,4-dioxo-2,6-dideoxy-D-glucose + L-Glutamate <=> dTDP-3-amino-2,3,6-trideoxy-4-keto-D-glucose + 2-Oxoglutarate (R06631, EC 2.6.1.-). Catalysed by dTDP-3-amino-2,3,6-trideoxy-4-keto-D-glucose/dTDP-3-amino-3,4,6-trideoxy-alpha-D-glucose/dTDP-2,6-dideoxy-D-kanosamine transaminase: KP001_11415.
  dTDP-3-oxo-4,6-dideoxy-D-glucose => dTDP-3-amino-3,4,6-trideoxy-D-glucose. dTDP-3-oxo-4,6-dideoxy-D-glucose + L-Glutamate <=> dTDP-3-amino-3,4,6-trideoxy-D-glucose + 2-Oxoglutarate (R06426, EC 2.6.1.106). Catalysed by dTDP-3-amino-2,3,6-trideoxy-4-keto-D-glucose/dTDP-3-amino-3,4,6-trideoxy-alpha-D-glucose/dTDP-2,6-dideoxy-D-kanosamine transaminase: KP001_11415.
  dTDP-3-oxo-2,6-dideoxy-D-glucose <=> dTDP-2,6-dideoxy-D-kanosamine (R08928). Catalysed by dTDP-3-amino-2,3,6-trideoxy-4-keto-D-glucose/dTDP-3-amino-3,4,6-trideoxy-alpha-D-glucose/dTDP-2,6-dideoxy-D-kanosamine transaminase: KP001_11415.
  UDP-glucuronate => UDP-D-xylose. UDP-glucuronate <=> UDP-D-xylose + CO2 (R01384, EC 4.1.1.35). Catalysed by UDP-glucuronate decarboxylase: KP001_03010, KP001_04820.
  GDP-4-dehydro-6-deoxy-D-mannose => GDP-L-fucose. GDP-L-fucose + NADP+ <=> GDP-4-dehydro-6-deoxy-D-mannose + NADPH + H+ (R05692, EC 1.1.1.271). Catalysed by GDP-L-fucose synthase: KP001_03175, KP001_20295.
  UDP-N-acetyl-alpha-D-glucosamine <=> UDP-N-acetyl-D-mannosamine (R00420, EC 5.1.3.14). Catalysed by UDP-N-acetylglucosamine 2-epimerase (non-hydrolysing): wecB (KP001_04370).
  D-Glucose 1-phosphate => ADP-glucose. ATP + D-Glucose 1-phosphate <=> Diphosphate + ADP-glucose (R00948, EC 2.7.7.27). Catalysed by glucose-1-phosphate adenylyltransferase: glgC (KP001_20495).
  dTDP-6-deoxy-beta-L-talose <=> dTDP-L-rhamnose (R10279, EC 5.1.3.25). Catalysed by dTDP-L-rhamnose 4-epimerase: KP001_03395.
  alpha-D-Glucose 6-phosphate <=> D-Fructose 6-phosphate (R13199, EC 5.3.1.9). Catalysed by glucose-6-phosphate isomerase: KP001_19865.
  UDP-L-arabinose <=> UDP-L-arabinofuranose (R09009, EC 5.4.99.9). Catalysed by UDP-galactopyranose mutase: glf.
  D-Fructose => D-Fructose 6-phosphate. ATP + D-Fructose <=> ADP + D-Fructose 6-phosphate (R00760, EC 2.7.1.4). Catalysed by fructokinase: KP001_14595.

This pathway is Biosynthesis of nucleotide sugars - Geomonas subterranea.
KEGG pathway gsub01250
Class: Pathway map

Modules complete in this genome:
  CMP-KDO biosynthesis, ribulose-5P => CMP-KDO (M00063)
  UDP-Gal biosynthesis, Gal => UDP-Gal (M00554)
  dTDP-L-Rha biosynthesis, Glc-1P => dTDP-L-Rha (M00793)
  GDP-L-Fuc biosynthesis, GDP-Man => GDP-L-Fuc (M01016)
  UDP-GlcA/GalA biosynthesis, UDP-Glc => UDP-GlcA => UDP-GalA (M00999)
  GDP-D-Rha4N biosynthesis, Fru-6P => GDP-D-Rha4N (M01006)
  UDP-Galf biosynthesis, UDP-Glc => UDP-Galf (M01004)
  GDP-Man biosynthesis, Fru-6P => GDP-Man (M01000)
